SGB_006 (petemeng/metagenomics-best-practices): L-glutamate degradation V (via hydroxyglutarate)
Organism: an organism or community that the file does not name
56 reactions and 10 genes.

1. L-Glutamate:NAD+ oxidoreductase (deaminating) (rxn00182_c0), EC 1.4.1.2
   H2O + NAD + L-Glutamate <=> H+ + NADH + NH3 + 2-Oxoglutarate  (cytosol)
   Genes: SGB_006__k141_22098_3

2. (S)-alpha-hydroxyglutarate dehydrogenase (rxn10432_c0), EC 1.1.1.399
   NAD + (S)-2-Hydroxyglutarate <=> H+ + NADH + 2-Oxoglutarate  (cytosol)
   Genes: SGB_006__k141_9745_2

3. rxn11732 (rxn11732_c0), EC 1.1.1.399
   NAD + 2-Hydroxyglutarate <=> H+ + NADH + 2-Oxoglutarate  (cytosol)
   Genes: SGB_006__k141_9745_2

4. KETOGLUTREDUCT-RXN (rxn15726_c0), EC 1.1.1.399
   NAD + (R)-2-Hydroxyglutarate <=> H+ + NADH + 2-Oxoglutarate  (cytosol)
   Genes: SGB_006__k141_9745_2

5. Succinyl-CoA:acetyl-CoA C-acyltransferase (rxn00598_c0), EC 2.3.1.16, 2.3.1.9
   CoA + 3-Oxoadipyl-CoA => Acetyl-CoA + Succinyl-CoA  (cytosol)
   Genes: SGB_006__k141_11531_14 or SGB_006__k141_28421_6 or SGB_006__k141_57097_2

6. Acetyl-CoA:acetyl-CoA C-acetyltransferase (rxn00178_c0), EC 2.3.1.16, 2.3.1.9
   2 Acetyl-CoA <=> CoA + Acetoacetyl-CoA  (cytosol)
   Genes: SGB_006__k141_11531_14 or SGB_006__k141_28421_6 or SGB_006__k141_57097_2

7. Acetoacetyl-CoA:acetate CoA-transferase (rxn00990_c0), EC 2.8.3.1, 2.8.3.8
   Acetate + Acetoacetyl-CoA <=> Acetyl-CoA + Acetoacetate  (cytosol)

8. acetyl-CoA:propanoyl-CoA 2-C-acetyltransferase (rxn00676_c0), EC 2.3.1.16, 2.3.1.9
   Acetyl-CoA + Propionyl-CoA <=> CoA + 2-Methylacetoacetyl-CoA  (cytosol)
   Genes: SGB_006__k141_11531_14 or SGB_006__k141_28421_6 or SGB_006__k141_57097_2

9. Acetyl-CoA:propanoate CoA-transferase (rxn00677_c0), EC 2.8.3.1, 2.8.3.8
   Acetyl-CoA + Propionate <=> Acetate + Propionyl-CoA  (cytosol)
   Genes: SGB_006__k141_31163_6 and SGB_006__k141_31163_7

10. Butanoyl-CoA:acetate CoA-transferase (rxn00875_c0), EC 2.8.3.8
   Acetate + Butyryl-CoA <=> Acetyl-CoA + Butyrate  (cytosol)
   Genes: SGB_006__k141_31163_6 and SGB_006__k141_31163_7

11. butanoyl-CoA:acetyl-CoA C-butanoyltransferase (rxn00874_c0), EC 2.3.1.16, 2.3.1.9
   Acetyl-CoA + Butyryl-CoA <=> CoA + 3-Oxohexanoyl-CoA  (cytosol)
   Genes: SGB_006__k141_11531_14 or SGB_006__k141_28421_6 or SGB_006__k141_57097_2

12. (S)-Hydroxyhexanoyl-CoA:NAD+ oxidoreductase (rxn03249_c0), EC 1.1.1.35
   NAD + (S)-Hydroxyhexanoyl-CoA <=> H+ + NADH + 3-Oxohexanoyl-CoA  (cytosol)
   Genes: SGB_006__k141_11531_13 or SGB_006__k141_6409_2

13. Octanoyl-CoA:acetyl-CoA C-acyltransferase (rxn02680_c0), EC 2.3.1.16, 2.3.1.9
   Acetyl-CoA + Octanoyl-CoA <=> CoA + 3-Oxodecanoyl-CoA  (cytosol)
   Genes: SGB_006__k141_11531_14 or SGB_006__k141_28421_6 or SGB_006__k141_57097_2

14. (S)-Hydroxydecanoyl-CoA:NAD+ oxidoreductase (rxn03244_c0), EC 1.1.1.35
   NAD + (S)-Hydroxydecanoyl-CoA <=> H+ + NADH + 3-Oxodecanoyl-CoA  (cytosol)
   Genes: SGB_006__k141_11531_13 or SGB_006__k141_6409_2

15. myristoyl-CoA:acetylCoA C-myristoyltransferase (rxn02804_c0), EC 2.3.1.16, 2.3.1.9
   Acetyl-CoA + Myristoyl-CoA <=> CoA + 3-Oxopalmitoyl-CoA  (cytosol)
   Genes: SGB_006__k141_11531_14 or SGB_006__k141_28421_6 or SGB_006__k141_57097_2

16. (S)-3-Hydroxyhexadecanoyl-CoA:NAD+ oxidoreductase (rxn03239_c0), EC 1.1.1.35
   NAD + (S)-3-Hydroxyhexadecanoyl-CoA <=> H+ + NADH + 3-Oxopalmitoyl-CoA  (cytosol)
   Genes: SGB_006__k141_11531_13 or SGB_006__k141_6409_2

17. Decanoyl-CoA:acetyl-CoA C-acyltransferase (rxn03243_c0), EC 2.3.1.16, 2.3.1.9
   Acetyl-CoA + Decanoyl-CoA <=> CoA + 3-Oxododecanoyl-CoA  (cytosol)
   Genes: SGB_006__k141_11531_14 or SGB_006__k141_28421_6 or SGB_006__k141_57097_2

18. (S)-3-Hydroxydodecanoyl-CoA:NAD+ oxidoreductase (rxn03242_c0), EC 1.1.1.35
   NAD + (S)-3-Hydroxydodecanoyl-CoA <=> H+ + NADH + 3-Oxododecanoyl-CoA  (cytosol)
   Genes: SGB_006__k141_11531_13 or SGB_006__k141_6409_2

19. Hexanoyl-CoA:acetyl-CoA C-acyltransferase (rxn03248_c0), EC 2.3.1.16, 2.3.1.9
   Acetyl-CoA + Hexanoyl-CoA <=> CoA + 3-Oxooctanoyl-CoA  (cytosol)
   Genes: SGB_006__k141_11531_14 or SGB_006__k141_28421_6 or SGB_006__k141_57097_2

20. (S)-Hydroxyoctanoyl-CoA:NAD+ oxidoreductase (rxn03246_c0), EC 1.1.1.35
   NAD + (S)-Hydroxyoctanoyl-CoA <=> H+ + NADH + 3-Oxooctanoyl-CoA  (cytosol)
   Genes: SGB_006__k141_11531_13 or SGB_006__k141_6409_2

21. rxn03796 (rxn03796_c0), EC 2.3.1.16, 2.3.1.9
   CoA + Benzoyl acetyl-CoA <=> H+ + Acetyl-CoA + Benzoyl-CoA  (cytosol)
   Genes: SGB_006__k141_11531_14 or SGB_006__k141_28421_6 or SGB_006__k141_57097_2

22. rxn03798 (rxn03798_c0), EC 2.8.3.1, 2.8.3.8
   Acetate + Lactoyl-CoA <=> H+ + L-Lactate + Acetyl-CoA  (cytosol)
   Genes: SGB_006__k141_31163_6 and SGB_006__k141_31163_7

23. Acyl-CoA:acetyl-CoA C-acyltransferase (rxn05831_c0), EC 2.3.1.16, 2.3.1.9
   Acetyl-CoA + Acyl-CoA <=> CoA + 3-Oxoacyl-CoA  (cytosol)
   Genes: SGB_006__k141_11531_14 or SGB_006__k141_28421_6 or SGB_006__k141_57097_2

24. (3S)-3-Hydroxyacyl-CoA:NAD+ oxidoreductase (rxn06037_c0), EC 1.1.1.35
   NAD + (S)-3-Hydroxyacyl-CoA <=> H+ + NADH + 3-Oxoacyl-CoA  (cytosol)
   Genes: SGB_006__k141_11531_13 or SGB_006__k141_6409_2

25. Lauroyl-CoA:acetyl-CoA C-acyltransferase (rxn06510_c0), EC 2.3.1.16, 2.3.1.9
   Acetyl-CoA + Lauroyl-CoA <=> CoA + 3-Oxotetradecanoyl-CoA  (cytosol)
   Genes: SGB_006__k141_11531_14 or SGB_006__k141_28421_6 or SGB_006__k141_57097_2

26. (S)-3-Hydroxytetradecanoyl-CoA:NAD+ oxidoreductase (rxn06777_c0), EC 1.1.1.35
   H+ + NADH + 3-Oxotetradecanoyl-CoA => NAD + (S)-3-Hydroxytetradecanoyl-CoA  (cytosol)
   Genes: SGB_006__k141_11531_13 or SGB_006__k141_6409_2

27. 3-hydroxy-5-oxohexanoyl-CoA:acetate CoA-transferase (rxn07623_c0), EC 2.8.3.1, 2.8.3.8
   H+ + Acetyl-CoA + 3-Hydroxy-5-oxohexanoate <=> Acetate + 3-Hydroxy-5-oxohexanoyl-CoA  (cytosol)
   Genes: SGB_006__k141_31163_6 and SGB_006__k141_31163_7

28. Acyl-CoA:acetate CoA-transferase (rxn05833_c0), EC 2.8.3.1, 2.8.3.8
   Acetate + Acyl-CoA => H+ + Acetyl-CoA + Alkanate  (cytosol)
   Genes: SGB_006__k141_31163_6 and SGB_006__k141_31163_7

29. rxn07681 (rxn07681_c0), EC 2.3.1.16, 2.3.1.9
   Acetyl-CoA + OPC6-CoA <=> CoA + 3-Oxo-OPC8-CoA  (cytosol)
   Genes: SGB_006__k141_11531_14 or SGB_006__k141_28421_6 or SGB_006__k141_57097_2

30. rxn07680 (rxn07680_c0), EC 1.1.1.35
   NAD + 3-Hydroxy-OPC8-CoA <=> H+ + NADH + 3-Oxo-OPC8-CoA  (cytosol)
   Genes: SGB_006__k141_11531_13 or SGB_006__k141_6409_2

31. rxn07685 (rxn07685_c0), EC 2.3.1.16, 2.3.1.9
   Acetyl-CoA + OPC4-CoA <=> CoA + 3-Oxo-OPC6-CoA  (cytosol)
   Genes: SGB_006__k141_11531_14 or SGB_006__k141_28421_6 or SGB_006__k141_57097_2

32. rxn07684 (rxn07684_c0), EC 1.1.1.35
   NAD + 3-Hydroxy-OPC6-CoA <=> H+ + NADH + 3-Oxo-OPC6-CoA  (cytosol)
   Genes: SGB_006__k141_11531_13 or SGB_006__k141_6409_2

33. rxn07689 (rxn07689_c0), EC 2.3.1.16, 2.3.1.9
   Acetyl-CoA + (+)-7-Isojasmonic acid CoA <=> CoA + 3-Oxo-OPC4-CoA  (cytosol)
   Genes: SGB_006__k141_11531_14 or SGB_006__k141_28421_6 or SGB_006__k141_57097_2

34. rxn07688 (rxn07688_c0), EC 1.1.1.35
   NAD + 3-Hydroxy-OPC4-CoA <=> H+ + NADH + 3-Oxo-OPC4-CoA  (cytosol)
   Genes: SGB_006__k141_11531_13 or SGB_006__k141_6409_2

35. rxn07727 (rxn07727_c0), EC 2.3.1.16, 2.3.1.9
   Acetyl-CoA + (4Z,7Z,10Z,13Z,16Z,19Z)-Docosahexaenoyl-CoA <=> CoA + (6Z,9Z,12Z,15Z,18Z,21Z)-3-Oxotetracosahexa-6,9,12,15,18,21-enoyl-CoA  (cytosol)
   Genes: SGB_006__k141_11531_14 or SGB_006__k141_28421_6 or SGB_006__k141_57097_2

36. rxn07743 (rxn07743_c0), EC 2.3.1.16, 2.3.1.9
   Acetyl-CoA + (4Z,7Z,10Z,13Z,16Z)-Docosapentaenoyl-CoA <=> CoA + (6Z,9Z,12Z,15Z,18Z)-3-Oxotetracosapenta-6,9,12,15,18-enoyl-CoA  (cytosol)
   Genes: SGB_006__k141_11531_14 or SGB_006__k141_28421_6 or SGB_006__k141_57097_2

37. 7-methyl-3-oxo-6-octenoyl-CoA:acetyl-CoA C-acyltransferase (rxn07880_c0), EC 2.3.1.16, 2.3.1.9
   CoA + 7-Methyl-3-oxo-6-octenoyl-CoA <=> Acetyl-CoA + 5-Methylhex-4-enoyl-CoA  (cytosol)
   Genes: SGB_006__k141_11531_14 or SGB_006__k141_28421_6 or SGB_006__k141_57097_2

38. 3-methylcrotonyl-CoA:acetyl-CoA C-acyltransferase (rxn07884_c0), EC 2.3.1.16, 2.3.1.9
   CoA + 5-Methyl-3-oxo-4-hexenoyl-CoA <=> H+ + Acetyl-CoA + Dimethylacryloyl-CoA  (cytosol)
   Genes: SGB_006__k141_11531_14 or SGB_006__k141_28421_6 or SGB_006__k141_57097_2

39. Acetyl-CoA:hexanoate-CoA transferase (rxn08733_c0), EC 2.8.3.1, 2.8.3.8
   Acetyl-CoA + Hexanoate <=> Acetate + Hexanoyl-CoA  (cytosol)
   Genes: SGB_006__k141_31163_6 and SGB_006__k141_31163_7

40. lactoyl-CoA:propanoate CoA-transferase (rxn01056_c0), EC 2.8.3.1, 2.8.3.8
   Propionate + Lactoyl-CoA <=> H+ + L-Lactate + Propionyl-CoA  (cytosol)
   Genes: SGB_006__k141_31163_6 and SGB_006__k141_31163_7

41. (S)-3-Hydroxybutanoyl-CoA:NAD+ oxidoreductase (rxn01451_c0), EC 1.1.1.35
   NAD + (S)-3-Hydroxybutyryl-CoA <=> H+ + NADH + Acetoacetyl-CoA  (cytosol)
   Genes: SGB_006__k141_11531_13 or SGB_006__k141_6409_2

42. (S)-3-Hydroxybutanoyl-CoA hydro-lyase (rxn02167_c0), EC 4.2.1.55
   (S)-3-Hydroxybutyryl-CoA <=> H2O + Crotonyl-CoA  (cytosol)

43. (3R)-3-Hydroxybutanoyl-CoA hydro-lyase (rxn02168_c0), EC 4.2.1.55
   (R)-3-Hydroxybutanoyl-CoA <=> H2O + Crotonyl-CoA  (cytosol)

44. rxn03874 (rxn03874_c0), EC 4.2.1.55
   H2O + H+ + Crotonyl-CoA <=> 3-Hydroxybutanoyl-CoA  (cytosol)

45. Glutaconyl-1-CoA carboxy-lyase (rxn02169_c0), EC 1.3.8.6
   Glutaconyl-1-CoA => CO2 + Crotonyl-CoA  (cytosol)
   Genes: SGB_006__k141_46508_5

46. 3alpha,7alpha,24-trihydroxy-5beta-cholestanoyl-CoA:NAD+ oxidoreductase (rxn03287_c0), EC 1.1.1.35
   NAD + 3alpha,7alpha,24-Trihydroxy-5beta-cholestanoyl-CoA <=> H+ + NADH + 3alpha,7alpha-Dihydroxy-5beta-24-oxocholestanoyl-CoA  (cytosol)
   Genes: SGB_006__k141_11531_13 or SGB_006__k141_6409_2

47. acetyl-CoA C-acyltransferase, putative / 3-ketoacyl-CoA thiolase, putative (rxn03288_c0), EC 2.3.1.16, 2.3.1.9
   CoA + 3alpha,7alpha-Dihydroxy-5beta-24-oxocholestanoyl-CoA => Propionyl-CoA + Chenodeoxyglycocholoyl-CoA  (cytosol)
   Genes: SGB_006__k141_11531_14 or SGB_006__k141_28421_6 or SGB_006__k141_57097_2

48. 3alpha,7alpha,12alpha,24-tetrahydroxy-5beta-cholestanoyl-CoA:NAD+ oxidoreductase (rxn03289_c0), EC 1.1.1.35
   NAD + 3alpha,7alpha,12alpha,24-Tetrahydroxy-5beta-cholestanoyl-CoA <=> H+ + NADH + 3alpha,7alpha,12alpha-Trihydroxy-5beta-24-oxocholestanoyl-CoA  (cytosol)
   Genes: SGB_006__k141_11531_13 or SGB_006__k141_6409_2

49. 3alpha,7alpha,12alpha,24-tetrahydroxy-5beta-cholestanoyl-CoA:NAD+ oxidoreductase (rxn15495_c0), EC 1.1.1.35
   NAD + (24R,25R)-3alpha,7alpha,12alpha,24-Tetrahydroxy-5beta-cholestan-26- oyl-CoA <=> H+ + NADH + 3alpha,7alpha,12alpha-Trihydroxy-5beta-24-oxocholestanoyl-CoA  (cytosol)
   Genes: SGB_006__k141_11531_13 or SGB_006__k141_6409_2

50. (3S)-3-Hydroxyacyl-CoA:NAD+ oxidoreductase (rxn03860_c0), EC 1.1.1.35
   NAD + (Hydroxymethylphenyl)succinyl-CoA <=> H+ + NADH + Benzoylsuccinyl-CoA  (cytosol)
   Genes: SGB_006__k141_11531_13 or SGB_006__k141_6409_2

51. (S)-3-hydroxyacyl-CoA:NAD+ oxidoreductase (rxn04750_c0), EC 1.1.1.35
   H+ + NADH + 3-Oxoadipyl-CoA => NAD + (3S)-3-Hydroxyadipyl-CoA  (cytosol)
   Genes: SGB_006__k141_11531_13 or SGB_006__k141_6409_2

52. 3-hydroxy-5-methylhex-4-enoyl-CoA:NAD+ oxidoreductase (rxn07883_c0), EC 1.1.1.35
   NAD + 3-Hydroxy-5-methylhex-4-enoyl-CoA <=> H+ + NADH + 5-Methyl-3-oxo-4-hexenoyl-CoA  (cytosol)
   Genes: SGB_006__k141_11531_13 or SGB_006__k141_6409_2

53. 3-hydroxyacyl-CoA dehydrogenase (3-oxooctadecanoyl-CoA) (rxn08700_c0), EC 1.1.1.35
   NAD + (S)-3-Hydroxyoctadecanoyl-CoA => H+ + NADH + 3-Oxostearoyl-CoA  (cytosol)
   Genes: SGB_006__k141_11531_13 or SGB_006__k141_6409_2

54. 3-ketoacyl-CoA thiolase (rxn08767_c0), EC 2.3.1.16, 2.3.1.9
   CoA + 3-Oxostearoyl-CoA => H+ + Acetyl-CoA + Palmitoyl-CoA  (cytosol)
   Genes: SGB_006__k141_11531_14 or SGB_006__k141_28421_6 or SGB_006__k141_57097_2

55. phenazine-1-carboxylic acid synthesis, step 2 (rxn13823_c0), EC 1.1.1.399
   H2O + 2-amino-2-deoxyisochorismic acid => H+ + Pyruvate + trans-2,3-dihydro-3-hydroxyanthranilic acid  (cytosol)
   Genes: SGB_006__k141_9745_2

56. 3-Hydroxy-2-methylpropanoate:NAD+ oxidoreductase (rxn15510_c0), EC 1.1.1.35
   NAD + (2R)-3-hydroxy-2-methylpropanoate <=> H+ + NADH + (2S)-2-methyl-3-oxopropanoate  (cytosol)
   Genes: SGB_006__k141_11531_13 or SGB_006__k141_6409_2